One subsystem of Shewanella_baltica_S30_bc25_testmultiplegenomes (TheMEMOLab/SalmonMicrobialGenomeAtlas_SMGA), a genome-scale metabolic model of Shewanella baltica: 17 reactions and 27 genes.
The model file names no subsystems; reactions are grouped by the subsystem or pathway that their identifiers have in BiGG, VMH, KEGG or MetaCyc, so a group may be only a fragment of its pathway.

reaction | equation | compartment | EC | gene rule | PMID
ATP oxaloacetate carboxy lyase transphosphorylatingphosphoenolpyruvate forming | ATP + Oxaloacetate → ADP + CO2 + Phosphoenolpyruvate | cytosol | 4.1.1.49 | Shewanella_baltica_S30_bc25__testmultiplegenomes.RAST.CDS.156 | -
ATP pyruvate 2 O phosphotransferase | H+ + ADP + Phosphoenolpyruvate → ATP + Pyruvate | cytosol | 2.7.1.40 | Shewanella_baltica_S30_bc25__testmultiplegenomes.RAST.CDS.3573 or Shewanella_baltica_S30_bc25__testmultiplegenomes.RAST.CDS.2132 | -
pyruvate thiamin diphosphate acetaldehydetransferase decarboxylating | H+ + Thiamine diphosphate + Pyruvate → CO2 + Hydroxy ethyl Thiamin diphosphate | cytosol | 1.2.4.1, 2.2.1.6, 4.1.1.1 | ((Shewanella_baltica_S30_bc25__testmultiplegenomes.RAST.CDS.356 or Shewanella_baltica_S30_bc25__testmultiplegenomes.RAST.CDS.2421) and (Shewanella_baltica_S30_bc25__testmultiplegenomes.RAST.CDS.357 or Shewanella_baltica_S30_bc25__testmultiplegenomes.RAST.CDS.2422)) or Shewanella_baltica_S30_bc25__testmultiplegenomes.RAST.CDS.430 | -
R03270 | Hydroxy ethyl Thiamin diphosphate + Lipoamide → Thiamine diphosphate + S-Acetyldihydrolipoamide | cytosol | 1.2.4.1 | Shewanella_baltica_S30_bc25__testmultiplegenomes.RAST.CDS.430 | -
acetyl CoA enzyme N6 dihydrolipoyllysine S acetyltransferase | CoA + S-Acetyldihydrolipoamide → Acetyl-CoA + Dihydrolipoamide | cytosol | 2.3.1.12 | Shewanella_baltica_S30_bc25__testmultiplegenomes.RAST.CDS.431 or Shewanella_baltica_S30_bc25__testmultiplegenomes.RAST.CDS.432 | -
2 phospho D glycerate hydro lyase phosphoenolpyruvate forming | D-Glycerate 2-phosphate ⇌ H2O + Phosphoenolpyruvate | cytosol | 4.2.1.11 | Shewanella_baltica_S30_bc25__testmultiplegenomes.RAST.CDS.1188 | -
ethanol NAD plus oxidoreductase | NAD+ + Ethanol ⇌ H+ + NADH + Acetaldehyde | cytosol | 1.1.1.1, 1.1.1.71 | Shewanella_baltica_S30_bc25__testmultiplegenomes.RAST.CDS.1283 or Shewanella_baltica_S30_bc25__testmultiplegenomes.RAST.CDS.705 or Shewanella_baltica_S30_bc25__testmultiplegenomes.RAST.CDS.2407 or Shewanella_baltica_S30_bc25__testmultiplegenomes.RAST.CDS.1975 | -
Acetaldehyde NAD plus oxidoreductase | H2O + NAD+ + Acetaldehyde → 2 H+ + NADH + Acetate | cytosol | 1.2.1.3, 1.2.1.5 | Shewanella_baltica_S30_bc25__testmultiplegenomes.RAST.CDS.4345 or Shewanella_baltica_S30_bc25__testmultiplegenomes.RAST.CDS.3556 | -
Acetate CoA ligase AMP forming | ATP + CoA + Acetate → H+ + Diphosphate + AMP + Acetyl-CoA | cytosol | 6.2.1.1 | Shewanella_baltica_S30_bc25__testmultiplegenomes.RAST.CDS.2746 | -
alpha D Glucose 1 phosphate 1 6 phosphomutase | D-Glucose 1-phosphate ⇌ D-Glucose 6-phosphate | cytosol | 5.4.2.2, 5.4.2.5 | Shewanella_baltica_S30_bc25__testmultiplegenomes.RAST.CDS.2152 | -
2 Phospho D glycerate 2 3 phosphomutase | D-Glycerate 2-phosphate ⇌ 3-Phospho-D-glycerate | cytosol | 5.4.2.1, 5.4.2.11, 5.4.2.12 | Shewanella_baltica_S30_bc25__testmultiplegenomes.RAST.CDS.46 | -
ATP 3 phospho D glycerate 1 phosphotransferase | ATP + 3-Phospho-D-glycerate ⇌ ADP + 3-Phospho-D-glyceroyl phosphate | cytosol | 2.7.2.3 | Shewanella_baltica_S30_bc25__testmultiplegenomes.RAST.CDS.861 | -
D glyceraldehyde 3 phosphate NAD plus oxidoreductase phosphorylating | Phosphate + NAD+ + Glyceraldehyde 3-phosphate ⇌ H+ + NADH + 3-Phospho-D-glyceroyl phosphate | cytosol | 1.2.1.12, 1.2.1.59 | Shewanella_baltica_S30_bc25__testmultiplegenomes.RAST.CDS.2159 or Shewanella_baltica_S30_bc25__testmultiplegenomes.RAST.CDS.523 | -
D glyceraldehyde 3 phosphate NADP plus oxidoreductase phosphorylating | H+ + NADPH + 3-Phospho-D-glyceroyl phosphate → Phosphate + NADP+ + Glyceraldehyde 3-phosphate | cytosol | 1.2.1.13, 1.2.1.59 | Shewanella_baltica_S30_bc25__testmultiplegenomes.RAST.CDS.2162 | -
D glyceraldehyde 3 phosphate aldose ketose isomerase | Glyceraldehyde 3-phosphate ⇌ Dihydroxyacetone phosphate | cytosol | 5.3.1.1 | Shewanella_baltica_S30_bc25__testmultiplegenomes.RAST.CDS.1087 | -
D glucose 1 epimerase | D-Glucose ⇌ glc_bD | cytosol | 5.1.3.3 | Shewanella_baltica_S30_bc25__testmultiplegenomes.RAST.CDS.3980 | -
beta D Glucose 6 phosphate ketol isomerase | Beta D glucose 6 phosphate ⇌ D-Fructose 6-phosphate | cytosol | 5.3.1.9 | Shewanella_baltica_S30_bc25__testmultiplegenomes.RAST.CDS.3449 | -

Subsystem: Glycolysis / Gluconeogenesis